Glutathione metabolism in Dermabacter vaginalis
Subsystem of 1630135.4 (emmamglass/ProbioticsAndWomensHealth), a genome-scale metabolic model of Dermabacter vaginalis. It holds 5 reactions and 7 genes.
The model file names no subsystems; reactions are grouped by the subsystem or pathway that their identifiers have in BiGG, VMH, KEGG or MetaCyc, so a group may be only a fragment of its pathway.
Gene identifiers with a prefix, such as jeu:BJP62_09055, appear to be sequence matches in KEGG and can belong to other species.

1. S-adenosylmethioninamine:cadaverine 3-aminopropyltransferase (rxn12049_c), EC 2.5.1.16
   Cadaverine + S-Adenosylmethioninamine <=> Aminopropylcadaverine + H+ + 5-Methylthioadenosine  (cytosol)
   Genes: jeu:BJP62_09055 or pig:EGT29_20385

2. Cytosol Aminopeptidase (rxn31689_c), EC 3.4.11.1, 3.4.11.2, 3.4.11.23
   R-S-Cysteinylglycine + H2O <=> R-S-Alanine + Glycine  (cytosol)
   Genes: dva:DAD186_07610 or dva:DAD186_10580 or ash:AL1_28250

3. L-cysteinylglycine dipeptidase (rxn32991_c), EC 3.4.11.1, 3.4.11.2, 3.4.11.23
   Cys-Gly + H2O <=> Glycine + L-Cysteine  (cytosol)
   Genes: dva:DAD186_07610 or dva:DAD186_10580 or ash:AL1_28250

4. Isocitrate Dehydrogenase (Nadp+) (rxn33806_c), EC 1.1.1.42
   NADP + Isocitrate => NADPH + CO2 + 2-Oxoglutarate  (cytosol)
   Genes: dva:DAD186_06990

5. GLUTATHIONE PEROXIDASE 6 (rxn33349_c), EC 1.11.1.9
   H2O2 + 2 GSH => 2 H2O + Oxidized glutathione  (cytosol)
   Genes: dva:DAD186_20040

Genes: jeu:BJP62_09055, pig:EGT29_20385, dva:DAD186_07610, dva:DAD186_10580, ash:AL1_28250, dva:DAD186_06990, dva:DAD186_20040